matlab_r5 (LabFisUFV/lista-GEM): Biosynthesis of antibiotics (part 1 of 2)
Organism: an organism or community that the file does not name
268 reactions and 200 genes.
The model file names no subsystems; reactions are grouped by the subsystem or pathway that their identifiers have in BiGG, VMH, KEGG or MetaCyc, so a group may be only a fragment of its pathway.

1. 2-deoxy-D-arabino-heptulosonate 7-phosphate synthetase (r_0020), EC 2.5.1.54
   D-erythrose 4-phosphate + H2O + phosphoenolpyruvate -> 7-phospho-2-dehydro-3-deoxy-D-arabino-heptonic acid + phosphate  (mitochondrion)
   Genes: ODQ72126.1 or ODQ75752.1 or ODQ72126.1 or ODQ75752.1
   Note: Included by getModelFromHomology

2. 2-oxo-4-methyl-3-carboxypentanoate decarboxylation (r_0029), EC 2.6.1.42
   (2S)-2-isopropyl-3-oxosuccinate + H+ -> 4-methyl-2-oxopentanoate + CO2  (cytoplasm)
   Genes: ODQ72828.1 or ODQ75243.1
   Note: Included by getModelFromHomology

3. 4-methyl-2-oxopentanoate decarboxylase (r_0072), EC 4.1.1.-
   4-methyl-2-oxopentanoate + H+ -> 3-methylbutanal + CO2  (cytoplasm)
   Genes: ODQ73413.1
   Note: Included by getModelFromHomology

4. aldehyde dehydrogenase (isoamyl alcohol, NAD) (r_0179), EC 1.1.1.-, 1.1.1.1, 1.1.1.284
   3-methylbutanal + H+ + NADH -> isoamylol + NAD  (cytoplasm)
   Genes: ODQ68773.1 or ODQ69736.1 or ODQ69736.1 or ODQ73546.1
   Note: Included by getModelFromHomology

5. aldehyde dehydrogenase (isoamyl alcohol, NADP) (r_0181), EC 1.1.1.2
   3-methylbutanal + H+ + NADPH -> isoamylol + NADP(+)  (cytoplasm)
   Genes: ODQ69668.1 or ODQ70217.1 or ODQ70557.1 or ODQ71050.1 or ODQ71243.1 or ODQ72826.1 or ODQ69668.1 or ODQ70217.1 or ODQ70557.1 or ODQ71050.1 or ODQ71243.1 or ODQ72826.1 or ODQ70217.1 or ODQ70557.1 or ODQ71050.1 or ODQ71243.1 or ODQ72826.1 or ODQ69668.1 or ODQ70217.1 or ODQ70557.1 or ODQ71050.1 or ODQ72826.1
   Note: Included by getModelFromHomology

6. aldehyde dehydrogenase (acetaldehyde, NADP) (r_0173), EC 1.2.1.4
   acetaldehyde + H2O + NADP(+) -> acetate + 2 H+ + NADPH  (cytoplasm)
   Genes: ODQ69510.1 or ODQ70419.1 or ODQ72007.1 or ODQ73381.1 or ODQ75322.1 or ODQ69191.1 or ODQ69510.1 or ODQ70419.1 or ODQ72007.1 or ODQ73381.1 or ODQ75322.1 or ODQ69191.1 or ODQ69510.1 or ODQ70419.1 or ODQ72007.1 or ODQ73381.1 or ODQ75322.1
   Note: Included by getModelFromHomology

7. acetyl-CoA synthetase (r_0112), EC 6.2.1.1
   acetate + ATP + CoA -> acetyl-CoA + AMP + diphosphate  (cytoplasm)
   Genes: ODQ74542.1
   Note: Included by getModelFromHomology

8. acetyl-CoA C-acetyltransferase (r_0103), EC 2.3.1.9
   2 acetyl-CoA -> acetoacetyl-CoA + CoA  (cytoplasm)
   Genes: ODQ70042.1 or ODQ73140.1 or ODQ74452.1 or ODQ76795.1
   Note: Included by getModelFromHomology

9. hydroxymethylglutaryl CoA synthase (r_0559), EC 2.3.3.10
   acetoacetyl-CoA + acetyl-CoA + H2O -> 3-hydroxy-3-methylglutaryl-CoA + CoA + H+  (cytoplasm)
   Genes: ODQ73086.1
   Note: Included by getModelFromHomology

10. hydroxymethylglutaryl CoA reductase (r_0558), EC 1.1.1.34
   3-hydroxy-3-methylglutaryl-CoA + 2 H+ + 2 NADPH -> (R)-mevalonate + CoA + 2 NADP(+)  (cytoplasm)
   Genes: ODQ70929.1
   Note: Included by getModelFromHomology

11. mevalonate kinase (atp) (r_0735), EC 2.7.1.36
   (R)-mevalonate + ATP -> (R)-5-phosphomevalonic acid + ADP + H+  (cytoplasm)
   Genes: ODQ69215.1 or ODQ70612.1 or ODQ72613.1
   Note: Included by getModelFromHomology

12. phosphomevalonate kinase (r_0904), EC 2.7.4.2
   (R)-5-phosphomevalonic acid + ATP -> (R)-5-diphosphomevalonic acid + ADP  (cytoplasm)
   Genes: ODQ75405.1
   Note: Included by getModelFromHomology

13. mevalonate pyrophoshate decarboxylase (r_0739), EC 4.1.1.33
   (R)-5-diphosphomevalonic acid + ATP -> ADP + CO2 + isopentenyl diphosphate + phosphate  (cytoplasm)
   Genes: ODQ74834.1
   Note: Included by getModelFromHomology

14. dimethylallyltranstransferase (r_0355), EC 2.5.1.1, 2.5.1.10
   isopentenyl diphosphate + prenyl diphosphate(3-) -> diphosphate + geranyl diphosphate  (cytoplasm)
   Genes: ODQ75043.1
   Note: Included by getModelFromHomology

15. geranyltranstransferase (r_0462), EC 2.5.1.1, 2.5.1.10
   geranyl diphosphate + isopentenyl diphosphate -> farnesyl diphosphate + diphosphate  (cytoplasm)
   Genes: ODQ75043.1
   Note: Included by getModelFromHomology

16. farnesyltranstransferase (r_0373), EC 2.5.1.-, 2.5.1.1, 2.5.1.10, 2.5.1.29
   farnesyl diphosphate + isopentenyl diphosphate -> geranylgeranyl diphosphate + diphosphate  (cytoplasm)
   Genes: ODQ75122.1
   Note: Included by getModelFromHomology

17. squalene synthase (r_1012), EC 2.5.1.21
   2 farnesyl diphosphate + H+ + NADPH -> 2 diphosphate + NADP(+) + squalene  (cytoplasm)
   Genes: ODQ75776.1
   Note: Included by getModelFromHomology

18. aldehyde dehydrogenase (indole-3-acetaldehyde, NADP) (r_0177), EC 1.2.1.4
   H2O + indol-3-ylacetaldehyde + NADP(+) -> 2 H+ + indole-3-acetate + NADPH  (cytoplasm)
   Genes: ODQ69510.1 or ODQ70419.1 or ODQ72007.1 or ODQ73381.1 or ODQ75322.1 or ODQ69191.1 or ODQ69510.1 or ODQ70419.1 or ODQ72007.1 or ODQ73381.1 or ODQ75322.1 or ODQ69191.1 or ODQ69510.1 or ODQ70419.1 or ODQ72007.1 or ODQ73381.1 or ODQ75322.1
   Note: Included by getModelFromHomology

19. C-3 sterol dehydrogenase (r_0234), EC 1.1.1.170
   NADP(+) + zymosterol intermediate 1c -> CO2 + H+ + NADPH + zymosterol intermediate 2  (cytoplasm)
   Genes: ODQ70337.1
   Note: Included by getModelFromHomology

20. C-3 sterol keto reductase (zymosterol) (r_0237), EC 1.1.1.270
   H+ + NADPH + zymosterol intermediate 2 -> NADP(+) + zymosterol  (cytoplasm)
   Genes: ODQ69384.1 or ODQ71715.1
   Note: Included by getModelFromHomology

21. glucose 6-phosphate dehydrogenase (r_0466), EC 1.1.1.49
   D-glucose 6-phosphate + NADP(+) -> 6-O-phosphono-D-glucono-1,5-lactone + H+ + NADPH  (cytoplasm)
   Genes: ODQ70167.1
   Note: Included by getModelFromHomology

22. 6-phosphogluconolactonase (r_0091), EC 3.1.1.31
   6-O-phosphono-D-glucono-1,5-lactone + H2O -> 6-phospho-D-gluconate + H+  (cytoplasm)
   Genes: ODQ70392.1
   Note: Included by getModelFromHomology

23. phosphogluconate dehydrogenase (r_0889), EC 1.1.1.44
   6-phospho-D-gluconate + NADP(+) -> CO2 + D-ribulose 5-phosphate + NADPH  (cytoplasm)
   Genes: ODQ75057.1
   Note: Included by getModelFromHomology

24. ribose-5-phosphate isomerase (r_0982), EC 5.3.1.6
   D-ribulose 5-phosphate <-> ribose-5-phosphate  (cytoplasm)
   Genes: ODQ74236.1
   Note: Included by getModelFromHomology

25. phosphopentomutase (r_0907), EC 5.4.2.2, 5.4.2.7
   alpha-D-ribose 1-phosphate(2-) <-> ribose-5-phosphate  (cytoplasm)
   Genes: ODQ73134.1 or ODQ72706.1
   Note: Included by getModelFromHomology

26. phosphoribosylpyrophosphate synthetase (r_0916), EC 2.7.6.1
   ATP + ribose-5-phosphate -> AMP + H+ + PRPP  (cytoplasm)
   Genes: ODQ70135.1 or ODQ71930.1 or ODQ76129.1 or ODQ71930.1 or ODQ76129.1
   Note: Included by getModelFromHomology

27. anthranilate phosphoribosyltransferase (r_0202), EC 2.4.2.18
   anthranilate + PRPP -> diphosphate + N-(5-phospho-beta-D-ribosyl)anthranilate  (cytoplasm)
   Genes: ODQ71165.1
   Note: Included by getModelFromHomology

28. phosphoribosylanthranilate isomerase (r_0913), EC 5.3.1.24
   N-(5-phospho-beta-D-ribosyl)anthranilate -> 1-(2-carboxyphenylamino)-1-deoxy-D-ribulose 5-phosphate  (cytoplasm)
   Genes: ODQ75118.1 or ODQ75129.1
   Note: Included by getModelFromHomology

29. indole-3-glycerol-phosphate synthase (r_0566), EC 4.1.1.48, 4.1.3.27
   1-(2-carboxyphenylamino)-1-deoxy-D-ribulose 5-phosphate + H+ -> 1-C-(indol-3-yl)glycerol 3-phosphate + CO2 + H2O  (cytoplasm)
   Genes: ODQ75118.1 or ODQ75129.1
   Note: Included by getModelFromHomology

30. tryptophan synthase (indoleglycerol phosphate) (r_1055), EC 4.2.1.20
   1-C-(indol-3-yl)glycerol 3-phosphate + L-serine -> glyceraldehyde 3-phosphate + H2O + L-tryptophan  (cytoplasm)
   Genes: ODQ71279.1 or ODQ71279.1
   Note: Included by getModelFromHomology

31. fructose-bisphosphate aldolase (r_0450), EC 4.1.2.13
   D-fructose 1,6-bisphosphate <-> dihydroxyacetone phosphate + glyceraldehyde 3-phosphate  (cytoplasm)
   Genes: ODQ72705.1
   Note: Included by getModelFromHomology

32. D-fructose 1-phosphate D-glyceraldehyde-3-phosphate-lyase (r_0322), EC 4.1.2.13
   D-fructose 1-phosphate <-> D-glyceraldehyde + dihydroxyacetone phosphate  (cytoplasm)
   Genes: ODQ72705.1
   Note: Included by getModelFromHomology

33. sedoheptulose 1,7-bisphosphate D-glyceraldehyde-3-phosphate-lyase (r_0990), EC 4.1.2.13
   sedoheptulose 1,7-bisphosphate <-> D-erythrose 4-phosphate + dihydroxyacetone phosphate  (cytoplasm)
   Genes: ODQ72705.1
   Note: Included by getModelFromHomology

34. 3-deoxy-D-arabino-heptulosonate 7-phosphate synthetase (r_0042), EC 2.5.1.54
   D-erythrose 4-phosphate + H2O + phosphoenolpyruvate -> 7-phospho-2-dehydro-3-deoxy-D-arabino-heptonic acid + phosphate  (cytoplasm)
   Genes: ODQ72126.1 or ODQ75752.1 or ODQ72126.1 or ODQ75752.1
   Note: Included by getModelFromHomology

35. 3-dehydroquinate synthase (r_0040), EC 1.1.1.25, 2.5.1.19, 2.7.1.71, 4.2.1.10, 4.2.3.4
   7-phospho-2-dehydro-3-deoxy-D-arabino-heptonic acid -> 3-dehydroquinate + phosphate  (cytoplasm)
   Genes: ODQ75844.1
   Note: Included by getModelFromHomology

36. 3-dehydroquinate dehydratase (r_0039), EC 1.1.1.25, 2.5.1.19, 2.7.1.71, 4.2.1.10, 4.2.3.4
   3-dehydroquinate -> 3-dehydroshikimate + H2O  (cytoplasm)
   Genes: ODQ75844.1
   Note: Included by getModelFromHomology

37. shikimate dehydrogenase (r_0996), EC 1.1.1.25, 2.5.1.19, 2.7.1.71, 4.2.1.10, 4.2.3.4
   3-dehydroshikimate + H+ + NADPH -> NADP(+) + shikimate  (cytoplasm)
   Genes: ODQ75844.1
   Note: Included by getModelFromHomology

38. isocitrate dehydrogenase (NADP) (r_0659), EC 1.1.1.42
   isocitrate + NADP(+) -> 2-oxoglutarate + CO2 + NADPH  (cytoplasm)
   Genes: ODQ71238.1
   Note: Included by getModelFromHomology

39. 2-aminoadipate transaminase (r_0018), EC 2.6.1.39, 2.6.1.57, 2.6.1.7
   2-oxoadipic acid + L-glutamate <-> 2-oxoglutarate + L-2-aminoadipate  (cytoplasm)
   Genes: ODQ72953.1
   Note: Included by getModelFromHomology

40. aspartate transaminase (r_0216), EC 2.6.1.1
   2-oxoglutarate + L-aspartate <-> L-glutamate + oxaloacetate  (cytoplasm)
   Genes: ODQ71164.1 or ODQ72051.1
   Note: Included by getModelFromHomology

41. glutamate 5-kinase (r_0468), EC 2.7.2.11
   ATP + L-glutamate -> ADP + L-gamma-glutamyl phosphate  (cytoplasm)
   Genes: ODQ73694.1
   Note: Included by getModelFromHomology

42. glutamate-5-semialdehyde dehydrogenase (r_0473), EC 1.2.1.41
   H+ + L-gamma-glutamyl phosphate + NADPH -> L-glutamic 5-semialdehyde + NADP(+) + phosphate  (cytoplasm)
   Genes: ODQ75834.1
   Note: Included by getModelFromHomology

43. prephenate dehydrogenase (NADP) (r_0939), EC 1.3.1.13
   NADP(+) + prephenate -> 3-(4-hydroxyphenyl)pyruvate + CO2 + NADPH  (cytoplasm)
   Genes: ODQ72077.1
   Note: Included by getModelFromHomology

44. tyrosine transaminase (r_1063), EC 2.6.1.39, 2.6.1.57
   3-(4-hydroxyphenyl)pyruvate + L-glutamate <-> 2-oxoglutarate + L-tyrosine  (cytoplasm)
   Genes: ODQ70471.1 or ODQ70511.1
   Note: Included by getModelFromHomology

45. glutamate synthase (NADH2) (r_0472), EC 1.4.1.14
   2-oxoglutarate + H+ + L-glutamine + NADH -> 2 L-glutamate + NAD  (cytoplasm)
   Genes: ODQ72409.1
   Note: Included by getModelFromHomology

46. histidinol-phosphate transaminase (r_0538), EC 2.6.1.9
   3-(imidazol-4-yl)-2-oxopropyl dihydrogen phosphate + L-glutamate -> 2-oxoglutarate + L-histidinol phosphate  (cytoplasm)
   Genes: ODQ76348.1
   Note: Included by getModelFromHomology

47. isoleucine transaminase (r_0663), EC 2.6.1.42
   2-oxoglutarate + L-isoleucine <-> (S)-3-methyl-2-oxopentanoate + L-glutamate  (cytoplasm)
   Genes: ODQ72828.1 or ODQ75243.1
   Note: Included by getModelFromHomology

48. 3-methyl-2-oxopentanoate decarboxylase (r_0064), EC 4.1.1.-, 4.1.1.1, 4.1.1.43, 4.1.1.74
   (S)-3-methyl-2-oxopentanoate + H+ -> 2-methylbutanal + CO2  (cytoplasm)
   Genes: ODQ73413.1
   Note: Included by getModelFromHomology

49. aldehyde dehydrogenase (2-methylbutanol, NAD) (r_0166), EC 1.1.1.-, 1.1.1.1, 1.1.1.284
   2-methylbutanal + H+ + NADH -> 2-methylbutanol + NAD  (cytoplasm)
   Genes: ODQ68773.1 or ODQ69736.1 or ODQ69736.1 or ODQ73546.1
   Note: Included by getModelFromHomology

50. aldehyde dehydrogenase (2-methylbutanol, NADP) (r_0168), EC 1.1.1.-, 1.1.1.2
   2-methylbutanal + H+ + NADPH -> 2-methylbutanol + NADP(+)  (cytoplasm)
   Genes: ODQ69053.1 or ODQ70211.1 or ODQ70901.1 or ODQ71493.1 or ODQ71580.1 or ODQ73518.1 or ODQ74579.1 or ODQ75295.1 or ODQ76080.1 or ODQ69668.1 or ODQ70217.1 or ODQ70557.1 or ODQ71050.1 or ODQ71243.1 or ODQ72826.1 or ODQ69668.1 or ODQ70217.1 or ODQ70557.1 or ODQ71050.1 or ODQ71243.1 or ODQ72826.1 or ODQ68886.1 or ODQ70211.1 or ODQ70901.1 or ODQ71493.1 or ODQ73518.1 or ODQ75295.1 or ODQ76080.1 or ODQ69053.1 or ODQ70211.1 or ODQ70901.1 or ODQ71493.1 or ODQ71580.1 or ODQ73518.1 or ODQ74579.1 or ODQ75295.1 or ODQ76080.1 or ODQ70217.1 or ODQ70557.1 or ODQ71050.1 or ODQ71243.1 or ODQ72826.1 or ODQ69668.1 or ODQ70217.1 or ODQ70557.1 or ODQ71050.1 or ODQ72826.1
   Note: Included by getModelFromHomology

51. leucine transaminase (r_0699), EC 2.6.1.42
   2-oxoglutarate + L-leucine <-> 4-methyl-2-oxopentanoate + L-glutamate  (cytoplasm)
   Genes: ODQ72828.1 or ODQ75243.1
   Note: Included by getModelFromHomology

52. phenylalanine transaminase (r_0851), EC 2.6.1.39, 2.6.1.57
   2-oxoglutarate + L-phenylalanine <-> keto-phenylpyruvate + L-glutamate  (cytoplasm)
   Genes: ODQ70471.1 or ODQ70511.1
   Note: Included by getModelFromHomology

53. phenylalanine transaminase (r_2117), EC 2.6.1.57, 2.6.1.7
   L-phenylalanine + pyruvate <-> keto-phenylpyruvate + L-alanine  (cytoplasm)
   Genes: ODQ70471.1 or ODQ70511.1
   Note: Included by getModelFromHomology

54. tryptophan transaminase (r_2118), EC 2.6.1.57, 2.6.1.7
   keto-phenylpyruvate + L-tryptophan -> indole-3-pyruvate + L-phenylalanine  (cytoplasm)
   Genes: ODQ70471.1 or ODQ70511.1
   Note: Included by getModelFromHomology

55. indole-3-pyruvate decarboxylase (r_0567), EC 4.1.1.-, 4.1.1.1, 4.1.1.43, 4.1.1.74
   H+ + indole-3-pyruvate -> CO2 + indol-3-ylacetaldehyde  (cytoplasm)
   Genes: ODQ73413.1
   Note: Included by getModelFromHomology

56. aldehyde dehydrogenase (tryptophol, NAD) (r_0186), EC 1.1.1.-, 1.1.1.1, 1.1.1.284
   H+ + indol-3-ylacetaldehyde + NADH -> NAD + tryptophol  (cytoplasm)
   Genes: ODQ68773.1 or ODQ69736.1 or ODQ69736.1 or ODQ73546.1
   Note: Included by getModelFromHomology

57. alanine glyoxylate aminotransferase (r_0156), EC 2.6.1.44
   glyoxylate + L-alanine -> L-glycine + pyruvate  (cytoplasm)
   Genes: ODQ70843.1
   Note: Included by getModelFromHomology

58. glycine hydroxymethyltransferase (r_0502), EC 2.1.2.1
   L-serine + THF <-> 5,10-methylenetetrahydrofolate + H2O + L-glycine  (cytoplasm)
   Genes: ODQ74139.1
   Note: Included by getModelFromHomology

59. phosphoribosylglycinamidine synthetase (r_0914), EC 6.3.3.1, 6.3.4.13
   5-phosphoribosylamine + ATP + L-glycine -> 5-phospho-ribosyl-glycineamide + ADP + H+ + phosphate  (cytoplasm)
   Genes: ODQ72589.1
   Note: Included by getModelFromHomology

60. glycinamide ribotide transformylase (r_0499), EC 2.1.2.2
   10-formyl-THF + 5-phospho-ribosyl-glycineamide -> 5'-phosphoribosyl-N-formylglycineamide + H+ + THF  (cytoplasm)
   Genes: ODQ73668.1
   Note: Identified from homology to Yarrowia lipolytica

61. 5'-phosphoribosylformyl glycinamidine synthetase (r_0079), EC 6.3.5.3
   5'-phosphoribosyl-N-formylglycineamide + ATP + H2O + L-glutamine -> 5'-phosphoribosyl-N-formylglycineamidine + ADP + H+ + L-glutamate + phosphate  (cytoplasm)
   Genes: ODQ72548.1
   Note: Included by getModelFromHomology

62. phopshoribosylaminoimidazole synthetase (r_0855), EC 6.3.3.1, 6.3.4.13
   5'-phosphoribosyl-N-formylglycineamidine + ATP -> 5'-phosphoribosyl-5-aminoimidazole + ADP + 2 H+ + phosphate  (cytoplasm)
   Genes: ODQ72589.1
   Note: Included by getModelFromHomology

63. phosphoserine transaminase (r_0918), EC 2.6.1.52
   3-phospho-hydroxypyruvate + L-glutamate -> 2-oxoglutarate + 3-phospho-serine  (cytoplasm)
   Genes: ODQ72647.1
   Note: Included by getModelFromHomology

64. L-erythro-4-hydroxyglutamate:2-oxoglutarate aminotransferase (r_0681), EC 2.6.1.1
   2-oxoglutarate + erythro-4-hydroxy-L-glutamic acid -> 4-hydroxy-2-oxoglutarate + L-glutamate  (cytoplasm)
   Genes: ODQ71164.1 or ODQ72051.1
   Note: Included by getModelFromHomology

65. saccharopine dehydrogenase (NADP, L-glutamate forming) (r_0989), EC 1.5.1.10
   H+ + L-allysine + L-glutamate + NADPH -> H2O + L-saccharopine + NADP(+)  (cytoplasm)
   Genes: ODQ73895.1 or ODQ74455.1 or ODQ76371.1
   Note: Included by getModelFromHomology

66. saccharopine dehydrogenase (NAD, L-lysine forming) (r_0988), EC 1.5.1.7
   H2O + L-saccharopine + NAD -> 2-oxoglutarate + H+ + L-lysine + NADH  (cytoplasm)
   Genes: ODQ71335.1
   Note: Included by getModelFromHomology

67. ornithine transaminase (r_0819), EC 2.6.1.13
   2-oxoglutarate + ornithine -> L-glutamate + L-glutamic 5-semialdehyde  (cytoplasm)
   Genes: ODQ71253.1
   Note: Included by getModelFromHomology

68. valine transaminase (r_1087), EC 2.6.1.42
   2-oxoglutarate + L-valine <-> 3-methyl-2-oxobutanoate + L-glutamate  (cytoplasm)
   Genes: ODQ72828.1 or ODQ75243.1
   Note: Included by getModelFromHomology

69. 3-methyl-2-oxobutanoate decarboxylase (r_0062), EC 4.1.1.-, 4.1.1.1, 4.1.1.43, 4.1.1.74
   3-methyl-2-oxobutanoate + H+ -> CO2 + isobutyraldehyde  (cytoplasm)
   Genes: ODQ73413.1
   Note: Included by getModelFromHomology

70. aldehyde dehydrogenase (isobutyl alcohol, NAD) (r_0182), EC 1.1.1.-, 1.1.1.1, 1.1.1.284
   H+ + isobutyraldehyde + NADH -> isobutanol + NAD  (cytoplasm)
   Genes: ODQ68773.1 or ODQ69736.1 or ODQ69736.1 or ODQ73546.1
   Note: Included by getModelFromHomology

71. aldehyde dehydrogenase (isobutyl alcohol, NADP) (r_0184), EC 1.1.1.2
   H+ + isobutyraldehyde + NADPH -> isobutanol + NADP(+)  (cytoplasm)
   Genes: ODQ69668.1 or ODQ70217.1 or ODQ70557.1 or ODQ71050.1 or ODQ71243.1 or ODQ72826.1 or ODQ69668.1 or ODQ70217.1 or ODQ70557.1 or ODQ71050.1 or ODQ71243.1 or ODQ72826.1 or ODQ70217.1 or ODQ70557.1 or ODQ71050.1 or ODQ71243.1 or ODQ72826.1 or ODQ69668.1 or ODQ70217.1 or ODQ70557.1 or ODQ71050.1 or ODQ72826.1
   Note: Included by getModelFromHomology

72. tryptophan transaminase (r_1056), EC 2.6.1.39, 2.6.1.57
   2-oxoglutarate + L-tryptophan -> indole-3-pyruvate + L-glutamate  (cytoplasm)
   Genes: ODQ70471.1 or ODQ70511.1
   Note: Included by getModelFromHomology

73. phosphoserine phosphatase (L-serine) (r_0917), EC 3.1.3.3
   3-phospho-serine + H2O -> L-serine + phosphate  (cytoplasm)
   Genes: ODQ70510.1 or ODQ72644.1
   Note: Included by getModelFromHomology

74. cystathionine beta-synthase (r_0309), EC 4.2.1.22
   L-homocysteine + L-serine -> H2O + L-cystathionine  (cytoplasm)
   Genes: ODQ72517.1
   Note: Included by getModelFromHomology

75. cystathionine g-lyase (r_0310), EC 4.4.1.1
   H2O + L-cystathionine -> 2-oxobutanoate + ammonium + L-cysteine  (cytoplasm)
   Genes: ODQ69215.1 or ODQ69215.1 or ODQ70612.1 or ODQ72613.1
   Note: Included by getModelFromHomology

76. cystathionine gamma-synthase (r_0311), EC 2.5.1.48
   L-cysteine + O-acetyl-L-homoserine -> acetate + H+ + L-cystathionine  (cytoplasm)
   Genes: ODQ73735.1
   Note: Included by getModelFromHomology

77. O-succinylhomoserine lyase (L-cysteine) (r_0815), EC 4.4.1.1
   L-cysteine + O-succinyl-L-homoserine <-> H+ + L-cystathionine + succinate  (cytoplasm)
   Genes: ODQ73735.1 or ODQ69215.1 or ODQ69215.1 or ODQ70612.1 or ODQ72613.1
   Note: Included by getModelFromHomology

78. L-serine deaminase (r_0689), EC 4.3.1.17, 4.3.1.19
   L-serine -> ammonium + pyruvate  (cytoplasm)
   Genes: ODQ69765.1 or ODQ72615.1
   Note: Included by getModelFromHomology

79. pyruvate decarboxylase (r_0959), EC 4.1.1.-, 4.1.1.1, 4.1.1.43, 4.1.1.74
   H+ + pyruvate -> acetaldehyde + CO2  (cytoplasm)
   Genes: ODQ73413.1
   Note: Included by getModelFromHomology

80. acetaldehyde condensation (r_0095), EC 4.1.1.-, 4.1.1.1, 4.1.1.43, 4.1.1.74
   2 acetaldehyde -> (R)-acetoin  (cytoplasm)
   Genes: ODQ73413.1
   Note: Included by getModelFromHomology

81. pyruvate decarboxylase (acetoin-forming) (r_0960), EC 4.1.1.-, 4.1.1.1, 4.1.1.43, 4.1.1.74
   acetaldehyde + H+ + pyruvate -> (R)-acetoin + CO2  (cytoplasm)
   Genes: ODQ73413.1
   Note: Included by getModelFromHomology

82. alcohol dehydrogenase, (acetaldehyde to ethanol) (r_2115), EC 1.1.1.1
   acetaldehyde + H+ + NADH -> ethanol + NAD  (cytoplasm)
   Genes: ODQ68773.1 or ODQ69736.1 or ODQ69736.1
   Note: Included by getModelFromHomology

83. alcohol dehydrogenase (ethanol to acetaldehyde) (r_0163), EC 1.1.1.1
   ethanol + NAD -> acetaldehyde + H+ + NADH  (cytoplasm)
   Genes: ODQ68773.1 or ODQ69736.1
   Note: Included by getModelFromHomology

84. tyrosine transaminase (r_2119), EC 2.6.1.57, 2.6.1.7
   3-(4-hydroxyphenyl)pyruvate + L-alanine <-> L-tyrosine + pyruvate  (cytoplasm)
   Genes: ODQ70471.1 or ODQ70511.1
   Note: Included by getModelFromHomology

85. phosphoribosylaminoimidazolecarboxamide formyltransferase (r_0912), EC 2.1.2.3, 3.5.4.10
   10-formyl-THF + AICAR <-> phosphoribosyl-formamido-carboxamide + THF  (cytoplasm)
   Genes: ODQ73503.1
   Note: Included by getModelFromHomology

86. inosine monophosphate cyclohydrolase (r_0570), EC 2.1.2.3, 3.5.4.10
   phosphoribosyl-formamido-carboxamide <-> H2O + IMP  (cytoplasm)
   Genes: ODQ73503.1
   Note: Included by getModelFromHomology

87. malate dehydrogenase, cytoplasmic (r_0714), EC 1.1.1.37
   (S)-malate + NAD <-> H+ + NADH + oxaloacetate  (cytoplasm)
   Genes: ODQ71211.1 or ODQ72602.1
   Note: Included by getModelFromHomology

88. phosphoenolpyruvate carboxykinase (r_0884), EC 4.1.1.49
   ATP + oxaloacetate -> ADP + CO2 + phosphoenolpyruvate  (cytoplasm)
   Genes: ODQ75488.1
   Note: Included by getModelFromHomology

89. 3-phosphoshikimate 1-carboxyvinyltransferase (r_0065), EC 1.1.1.25, 2.5.1.19, 2.7.1.71, 4.2.1.10, 4.2.3.4
   3-phosphoshikimic acid + phosphoenolpyruvate -> 5-O-(1-carboxyvinyl)-3-phosphoshikimic acid + phosphate  (cytoplasm)
   Genes: ODQ75844.1
   Note: Included by getModelFromHomology

90. chorismate synthase (r_0279), EC 4.2.3.5
   5-O-(1-carboxyvinyl)-3-phosphoshikimic acid -> chorismate + phosphate  (cytoplasm)
   Genes: ODQ72579.1
   Note: Included by getModelFromHomology

91. anthranilate synthase (r_0203), EC 4.1.3.27
   chorismate + L-glutamine -> anthranilate + H+ + L-glutamate + pyruvate  (cytoplasm)
   Genes: (ODQ72190.1 and ODQ75118.1) or ODQ75129.1
   Note: Included by getModelFromHomology

92. chorismate mutase (r_0278), EC 5.4.99.5
   chorismate -> prephenate  (cytoplasm)
   Genes: ODQ76639.1
   Note: Included by getModelFromHomology

93. prephenate dehydratase (r_0938), EC 4.2.1.51
   H+ + prephenate -> CO2 + H2O + keto-phenylpyruvate  (cytoplasm)
   Genes: ODQ72774.1
   Note: Included by getModelFromHomology

94. enolase (r_0366), EC 4.2.1.11
   2-phospho-D-glyceric acid <-> H2O + phosphoenolpyruvate  (cytoplasm)
   Genes: ODQ74427.1
   Note: Included by getModelFromHomology

95. pyruvate kinase (r_0962), EC 2.7.1.40
   ADP + H+ + phosphoenolpyruvate -> ATP + pyruvate  (cytoplasm)
   Genes: ODQ76269.1
   Note: Included by getModelFromHomology

96. L-aminoadipate-semialdehyde dehydrogenase (NADPH) (r_0678), EC 1.2.1.31, 1.2.1.95, 2.7.8.7
   ATP + H+ + L-2-aminoadipate + NADPH -> AMP + diphosphate + L-allysine + NADP(+)  (cytoplasm)
   Genes: RHTO_01494 and RHTO_06911
   Note: Identified by MENECO to produce biomass components

97. shikimate kinase (r_0997), EC 1.1.1.25, 2.5.1.19, 2.7.1.71, 4.2.1.10, 4.2.3.4
   ATP + shikimate -> 3-phosphoshikimic acid + ADP + H+  (cytoplasm)
   Genes: ODQ75844.1
   Note: Included by getModelFromHomology

98. transaldolase (r_1048), EC 2.2.1.2
   glyceraldehyde 3-phosphate + sedoheptulose 7-phosphate <-> D-erythrose 4-phosphate + D-fructose 6-phosphate  (cytoplasm)
   Genes: ODQ75171.1
   Note: Included by getModelFromHomology

99. transketolase 2 (r_1050), EC 2.2.1.1
   D-erythrose 4-phosphate + D-xylulose 5-phosphate <-> D-fructose 6-phosphate + glyceraldehyde 3-phosphate  (cytoplasm)
   Genes: ODQ68735.1 or ODQ71803.1 or ODQ73908.1 or ODQ68735.1 or ODQ71803.1 or ODQ73908.1
   Note: Included by getModelFromHomology

100. glucose-6-phosphate isomerase (r_0467), EC 5.3.1.9
   D-glucose 6-phosphate <-> D-fructose 6-phosphate  (cytoplasm)
   Genes: ODQ75626.1
   Note: Included by getModelFromHomology

101. glutamine-fructose-6-phosphate transaminase (r_0477), EC 2.6.1.16
   D-fructose 6-phosphate + L-glutamine -> alpha-D-glucosamine 6-phosphate + L-glutamate  (cytoplasm)
   Genes: ODQ70385.1 or ODQ70390.1 or ODQ70385.1 or ODQ70390.1
   Note: Included by getModelFromHomology

102. phosphoglucosamine mutase (r_0890), EC 5.4.2.3
   alpha-D-glucosamine 1-phosphate <-> alpha-D-glucosamine 6-phosphate  (cytoplasm)
   Genes: ODQ73541.1
   Note: Included by getModelFromHomology

103. mannose-6-phosphate isomerase (r_0723), EC 5.3.1.8
   D-mannose 6-phosphate <-> D-fructose 6-phosphate  (cytoplasm)
   Genes: ODQ73549.1
   Note: Included by getModelFromHomology

104. phosphofructokinase (r_0886), EC 2.7.1.11
   ATP + D-fructose 6-phosphate -> ADP + D-fructose 1,6-bisphosphate + H+  (cytoplasm)
   Genes: ODQ68926.1
   Note: Included by getModelFromHomology

105. fructose-bisphosphatase (r_0449), EC 3.1.3.11
   D-fructose 1,6-bisphosphate + H2O -> D-fructose 6-phosphate + phosphate  (cytoplasm)
   Genes: ODQ71522.1
   Note: Included by getModelFromHomology

106. glyceraldehyde-3-phosphate dehydrogenase (r_0486), EC 1.2.1.12
   glyceraldehyde 3-phosphate + NAD + phosphate <-> 1,3-bisphospho-D-glycerate + H+ + NADH  (cytoplasm)
   Genes: ODQ75822.1 or ODQ75822.1
   Note: Included by getModelFromHomology

107. phosphoglycerate kinase (r_0892), EC 2.7.2.3
   1,3-bisphospho-D-glycerate + ADP <-> 3-phosphonato-D-glycerate(3-) + ATP  (cytoplasm)
   Genes: ODQ69690.1
   Note: Included by getModelFromHomology

108. phosphoglycerate dehydrogenase (r_0891), EC 1.1.1.399, 1.1.1.95
   3-phosphonato-D-glycerate(3-) + NAD -> 3-phospho-hydroxypyruvate + H+ + NADH  (cytoplasm)
   Genes: ODQ74214.1 or ODQ70964.1 or ODQ76077.1
   Note: Included by getModelFromHomology

109. phosphoglycerate mutase (r_0893), EC 5.4.2.11
   3-phosphonato-D-glycerate(3-) <-> 2-phospho-D-glyceric acid  (cytoplasm)
   Genes: RHTO_04793 or RHTO_07535 or RHTO_07773
   Note: Identified by MENECO to produce biomass components

110. diphosphoglyceromutase (r_0356), EC 5.4.2.11
   1,3-bisphospho-D-glycerate <-> H+ + 2,3-bisphospho-D-glyceric acid  (cytoplasm)
   Genes: RHTO_07773
   Note: Identified by MENECO to produce biomass components

111. transketolase 1 (r_1049), EC 2.2.1.1
   D-xylulose 5-phosphate + ribose-5-phosphate <-> glyceraldehyde 3-phosphate + sedoheptulose 7-phosphate  (cytoplasm)
   Genes: ODQ68735.1 or ODQ71803.1 or ODQ73908.1 or ODQ68735.1 or ODQ71803.1 or ODQ73908.1
   Note: Included by getModelFromHomology

112. triose-phosphate isomerase (r_1054), EC 5.3.1.1
   dihydroxyacetone phosphate <-> glyceraldehyde 3-phosphate  (cytoplasm)
   Genes: ODQ69158.1 or ODQ69323.1
   Note: Included by getModelFromHomology

113. phosphofructokinase (s7p) (r_0887), EC 2.7.1.11
   ATP + sedoheptulose 7-phosphate -> ADP + H+ + sedoheptulose 1,7-bisphosphate  (cytoplasm)
   Genes: ODQ68926.1
   Note: Included by getModelFromHomology

114. sedoheptulose bisphosphatase (r_2126), EC 3.1.3.37
   sedoheptulose 1,7-bisphosphate -> phosphate + sedoheptulose 7-phosphate  (cytoplasm)
   Genes: ODQ74911.1
   Note: Included by getModelFromHomology

115. phosphoribosylpyrophosphate amidotransferase (r_0915), EC 2.4.2.14
   H2O + L-glutamine + PRPP -> 5-phosphoribosylamine + diphosphate + L-glutamate  (cytoplasm)
   Genes: ODQ73568.1
   Note: Included by getModelFromHomology

116. ribulose 5-phosphate 3-epimerase (r_0984), EC 5.1.3.1
   D-ribulose 5-phosphate <-> D-xylulose 5-phosphate  (cytoplasm)
   Genes: ODQ69509.1
   Note: Included by getModelFromHomology

117. S-adenosyl-methionine delta-24-sterol-c-methyltransferase (r_0986), EC 2.1.1.41
   S-adenosyl-L-methionine + zymosterol -> fecosterol + H+ + S-adenosyl-L-homocysteine  (cytoplasm)
   Genes: ODQ71924.1
   Note: Included by getModelFromHomology

118. C-8 sterol isomerase (r_0243), EC 5.-.-.-
   fecosterol -> episterol  (cytoplasm)
   Genes: ODQ70443.1
   Note: Included by getModelFromHomology

119. C-5 sterol desaturase (r_0242), EC 1.14.19.20
   episterol + H+ + NADPH + oxygen -> ergosta-5,7,24(28)-trien-3beta-ol + 2 H2O + NADP(+)  (cytoplasm)
   Genes: ODQ71101.1
   Note: Included by getModelFromHomology

120. C-22 sterol desaturase (NADP) (r_0233), EC 1.14.19.41
   ergosta-5,7,24(28)-trien-3beta-ol + H+ + NADPH + oxygen -> ergosta-5,7,22,24(28)-tetraen-3beta-ol + 2 H2O + NADP(+)  (cytoplasm)
   Genes: ODQ76372.1
   Note: Included by getModelFromHomology

121. isopentenyl-diphosphate D-isomerase (r_0667), EC 5.3.3.2
   isopentenyl diphosphate <-> prenyl diphosphate(3-)  (cytoplasm)
   Genes: ODQ71283.1
   Note: Included by getModelFromHomology

122. mevalonate kinase (ctp) (r_0736), EC 2.7.1.36
   (R)-mevalonate + CTP -> (R)-5-phosphomevalonic acid + CDP + H+  (cytoplasm)
   Genes: ODQ69215.1 or ODQ70612.1 or ODQ72613.1
   Note: Included by getModelFromHomology

123. nucleoside diphosphate kinase (r_0795), EC 2.7.4.6
   ATP + CDP -> ADP + CTP  (cytoplasm)
   Genes: RHTO_03292
   Note: Identified by MENECO to produce biomass components

124. mevalonate kinase (gtp) (r_0737), EC 2.7.1.36
   (R)-mevalonate + GTP -> (R)-5-phosphomevalonic acid + GDP + H+  (cytoplasm)
   Genes: ODQ69215.1 or ODQ70612.1 or ODQ72613.1
   Note: Included by getModelFromHomology

125. mevalonate kinase (UTP) (r_0738), EC 2.7.1.36
   (R)-mevalonate + UTP -> (R)-5-phosphomevalonic acid + H+ + UDP  (cytoplasm)
   Genes: ODQ69215.1 or ODQ70612.1 or ODQ72613.1
   Note: Included by getModelFromHomology

126. homoserine O-trans-acetylase (r_0549), EC 2.3.1.31
   acetyl-CoA + L-homoserine -> CoA + O-acetyl-L-homoserine  (cytoplasm)
   Genes: ODQ74338.1
   Note: Included by getModelFromHomology

127. O-acetylhomoserine (thiol)-lyase (r_0812), EC 2.5.1.47, 2.5.1.49
   methanethiol + O-acetyl-L-homoserine -> acetate + H+ + L-methionine  (cytoplasm)
   Genes: ODQ74956.1
   Note: Included by getModelFromHomology

128. O-acetylhomoserine (thiol)-lyase (r_0813), EC 2.5.1.47, 2.5.1.49
   hydrogen sulfide + O-acetyl-L-homoserine -> acetate + H+ + L-homocysteine  (cytoplasm)
   Genes: ODQ74956.1
   Note: Included by getModelFromHomology

129. 2-oxo-4-methyl-3-carboxypentanoate decarboxylation (r_0030), EC 2.6.1.42
   (2S)-2-isopropyl-3-oxosuccinate + H+ -> 4-methyl-2-oxopentanoate + CO2  (mitochondrion)
   Genes: ODQ72828.1 or ODQ75243.1
   Note: Included by getModelFromHomology

130. leucine transaminase (r_0700), EC 2.6.1.42
   2-oxoglutarate + L-leucine <-> 4-methyl-2-oxopentanoate + L-glutamate  (mitochondrion)
   Genes: ODQ72828.1 or ODQ75243.1
   Note: Included by getModelFromHomology

131. acteylornithine transaminase (r_0118), EC 2.6.1.11
   2-acetamido-5-oxopentanoate + L-glutamate -> 2-oxoglutarate + N(2)-acetyl-L-ornithine  (mitochondrion)
   Genes: ODQ75857.1
   Note: Included by getModelFromHomology

132. isoleucine transaminase (r_0664), EC 2.6.1.42
   2-oxoglutarate + L-isoleucine <-> (S)-3-methyl-2-oxopentanoate + L-glutamate  (mitochondrion)
   Genes: ODQ72828.1 or ODQ75243.1
   Note: Included by getModelFromHomology

133. aspartate transaminase (r_0217), EC 2.6.1.1
   L-glutamate + oxaloacetate -> 2-oxoglutarate + L-aspartate  (mitochondrion)
   Genes: ODQ71164.1 or ODQ72051.1
   Note: Included by getModelFromHomology

134. L-erythro-4-hydroxyglutamate:2-oxoglutarate aminotransferase (r_0682), EC 2.6.1.1
   2-oxoglutarate + erythro-4-hydroxy-L-glutamic acid -> 4-hydroxy-2-oxoglutarate + L-glutamate  (mitochondrion)
   Genes: ODQ71164.1 or ODQ72051.1
   Note: Included by getModelFromHomology

135. N-acteylglutamate synthase (r_0761), EC 2.3.1.1, 2.3.1.35
   acetyl-CoA + L-glutamate -> CoA + H+ + N-acetyl-L-glutamate  (mitochondrion)
   Genes: ODQ73102.1
   Note: Included by getModelFromHomology

136. acetylglutamate kinase (r_0115), EC 1.2.1.38, 2.7.2.8
   ATP + N-acetyl-L-glutamate -> ADP + N-acetyl-L-gamma-glutamyl phosphate  (mitochondrion)
   Genes: ODQ69693.1
   Note: Included by getModelFromHomology